Lactobacillus_SEED_model (SizheQiu/LbPtEPS): Glycerolipid metabolism
Organism: an organism or community that the file does not name
4 reactions and 9 genes.
The model file names no subsystems; reactions are grouped by the subsystem or pathway that their identifiers have in BiGG, VMH, KEGG or MetaCyc, so a group may be only a fragment of its pathway.

1. ATP:glycerol 3-phosphotransferase (rxn00615_c0), EC 2.7.1.30
   ATP + Glycerol ⇌ ADP + H+ + Glycerol-3-phosphate  (cytosol_0)
   Genes: 1_645 or 1_318

2. Glycerol:NAD+ oxidoreductase (rxn00763_c0), EC 1.1.1.-, 1.1.1.1, 1.1.1.21
   NAD + Glycerol ⇌ NADH + H+ + D-Glyceraldehyde  (cytosol_0)
   Genes: 1_1426 or 1_2411 or 1_2565 or 1_3110 or 1_282

3. D-Glyceraldehyde:NAD+ oxidoreductase (rxn01286_c0), EC 1.2.1.3
   H2O + NAD + D-Glyceraldehyde → NADH + 2 H+ + Glycerate  (cytosol_0)
   Genes: 1_42

4. propane-1,3-diol:NAD+ 1-oxidoreductase (rxn02235_c0), EC 1.1.1.202
   NAD + 1,3-Propanediol ⇌ NADH + H+ + 3-Hydroxypropanal  (cytosol_0)
   Genes: 1_2564 or 1_2564

Genes: 1_645, 1_318, 1_1426, 1_2411, 1_2565, 1_3110, 1_282, 1_2564, 1_42